One subsystem of Latilactobacillus_sakei_ELA214065__testmultiplegenomes_RAST_fbamodel_SEED_model (TheMEMOLab/SalmonMicrobialGenomeAtlas_SMGA), a genome-scale metabolic model of Latilactobacillus sakei: 54 reactions and 32 genes.
The model file names no subsystems; reactions are grouped by the subsystem or pathway that their identifiers have in BiGG, VMH, KEGG or MetaCyc, so a group may be only a fragment of its pathway.

1. ATP:CMP phosphotransferase, EC 2.7.4.14, 2.7.4.25
   ATP + CMP + H+ <=> ADP + CDP  (cytosol_0)
   Genes: Latilactobacillus_sakei_ELA214065__testmultiplegenomes.RAST.CDS.112

2. 2'-Deoxycytidine diphosphate:oxidized-thioredoxin 2'-oxidoreductase, EC 1.17.4.1
   CDP + trdrd => H2O + dCDP + trdox  (cytosol_0)
   Genes: Latilactobacillus_sakei_ELA214065__testmultiplegenomes.RAST.CDS.1800 and Latilactobacillus_sakei_ELA214065__testmultiplegenomes.RAST.CDS.38 and Latilactobacillus_sakei_ELA214065__testmultiplegenomes.RAST.CDS.39

3. ATP dCMP phosphotransferase, EC 2.7.4.14, 2.7.4.25
   ATP + H+ + dCMP <=> ADP + dCDP  (cytosol_0)
   Genes: Latilactobacillus_sakei_ELA214065__testmultiplegenomes.RAST.CDS.112

4. dCTP:cytidine 5'-phosphotransferase, EC 2.7.1.48
   dCTP + Cytidine <=> CMP + H+ + dCDP  (cytosol_0)
   Genes: Latilactobacillus_sakei_ELA214065__testmultiplegenomes.RAST.CDS.1380

5. dCTP:uridine 5'-phosphotransferase, EC 2.7.1.48
   Uridine + dCTP <=> H+ + UMP + dCDP  (cytosol_0)
   Genes: Latilactobacillus_sakei_ELA214065__testmultiplegenomes.RAST.CDS.1380

6. dATP:uridine 5'-phosphotransferase, EC 2.7.1.48
   dATP + Uridine <=> H+ + UMP + dADP  (cytosol_0)
   Genes: Latilactobacillus_sakei_ELA214065__testmultiplegenomes.RAST.CDS.1380

7. dGTP:uridine 5'-phosphotransferase, EC 2.7.1.48
   dGTP + Uridine <=> H+ + UMP + dGDP  (cytosol_0)
   Genes: Latilactobacillus_sakei_ELA214065__testmultiplegenomes.RAST.CDS.1380

8. ATP UMP phosphotransferase, EC 2.7.4.14, 2.7.4.22, 2.7.4.4
   ATP + H+ + UMP <=> ADP + UDP  (cytosol_0)
   Genes: Latilactobacillus_sakei_ELA214065__testmultiplegenomes.RAST.CDS.1271

9. dUTP:uridine 5'-phosphotransferase, EC 2.7.1.48
   Uridine + dUTP <=> H+ + UMP + dUDP  (cytosol_0)
   Genes: Latilactobacillus_sakei_ELA214065__testmultiplegenomes.RAST.CDS.1380

10. ITP:uridine 5'-phosphotransferase, EC 2.7.1.48
   ITP + Uridine <=> H+ + IDP + UMP  (cytosol_0)
   Genes: Latilactobacillus_sakei_ELA214065__testmultiplegenomes.RAST.CDS.1380

11. ITP:cytidine 5'-phosphotransferase, EC 2.7.1.48
   ITP + Cytidine <=> CMP + H+ + IDP  (cytosol_0)
   Genes: Latilactobacillus_sakei_ELA214065__testmultiplegenomes.RAST.CDS.1380

12. dUTP:cytidine 5'-phosphotransferase, EC 2.7.1.48
   dUTP + Cytidine <=> CMP + H+ + dUDP  (cytosol_0)
   Genes: Latilactobacillus_sakei_ELA214065__testmultiplegenomes.RAST.CDS.1380

13. ATP dUMP phosphotransferase, EC 2.7.4.4, 2.7.4.9
   ATP + H+ + dUMP <=> ADP + dUDP  (cytosol_0)
   Genes: Latilactobacillus_sakei_ELA214065__testmultiplegenomes.RAST.CDS.1062

14. dGTP:cytidine 5'-phosphotransferase, EC 2.7.1.48
   dGTP + Cytidine <=> CMP + H+ + dGDP  (cytosol_0)
   Genes: Latilactobacillus_sakei_ELA214065__testmultiplegenomes.RAST.CDS.1380

15. dATP:cytidine 5'-phosphotransferase, EC 2.7.1.48
   dATP + Cytidine <=> CMP + H+ + dADP  (cytosol_0)
   Genes: Latilactobacillus_sakei_ELA214065__testmultiplegenomes.RAST.CDS.1380

16. NADPH oxidized thioredoxin oxidoreductase, EC 1.6.4.5, 1.8.1.9
   NADPH + H+ + trdox <=> NADP + trdrd  (cytosol_0)
   Genes: Latilactobacillus_sakei_ELA214065__testmultiplegenomes.RAST.CDS.5 or Latilactobacillus_sakei_ELA214065__testmultiplegenomes.RAST.CDS.643 or Latilactobacillus_sakei_ELA214065__testmultiplegenomes.RAST.CDS.34

17. 2 Deoxyuridine 5 triphosphate oxydized thioredoxin 2 oxidoreductase, EC 1.17.4.2
   CTP + trdrd => H2O + dCTP + trdox  (cytosol_0)
   Genes: Latilactobacillus_sakei_ELA214065__testmultiplegenomes.RAST.CDS.1464

18. 2 Deoxyuridine 5 triphosphate oxydized thioredoxin 2 oxidoreductase, EC 1.17.4.2
   UTP + trdrd => H2O + dUTP + trdox  (cytosol_0)
   Genes: Latilactobacillus_sakei_ELA214065__testmultiplegenomes.RAST.CDS.1464

19. dUTP nucleotidohydrolase, EC 3.6.1.19, 3.6.1.23
   H2O + dUTP => PPi + 2 H+ + dUMP  (cytosol_0)
   Genes: Latilactobacillus_sakei_ELA214065__testmultiplegenomes.RAST.CDS.252

20. 5,10-Methylenetetrahydrofolate:dUMP C-methyltransferase, EC 2.1.1.45
   5-10-Methylenetetrahydrofolate + dUMP => dTMP + Dihydrofolate  (cytosol_0)
   Genes: Latilactobacillus_sakei_ELA214065__testmultiplegenomes.RAST.CDS.98

21. ATP:dTMP phosphotransferase, EC 2.7.4.12, 2.7.4.13, 2.7.4.9
   ATP + H+ + dTMP <=> ADP + dTDP  (cytosol_0)
   Genes: Latilactobacillus_sakei_ELA214065__testmultiplegenomes.RAST.CDS.1062

22. ATP dTDP phosphotransferase, EC 2.7.4.6
   ATP + dTDP => ADP + TTP  (cytosol_0)
   Genes: unknown gene

23. dTTP:uridine 5'-phosphotransferase, EC 2.7.1.48
   Uridine + TTP => H+ + UMP + dTDP  (cytosol_0)
   Genes: Latilactobacillus_sakei_ELA214065__testmultiplegenomes.RAST.CDS.1380

24. dTTP:cytidine 5'-phosphotransferase, EC 2.7.1.48
   TTP + Cytidine => CMP + H+ + dTDP  (cytosol_0)
   Genes: Latilactobacillus_sakei_ELA214065__testmultiplegenomes.RAST.CDS.1380

25. 2 Deoxyuridine 5 diphosphate oxidized thioredoxin 2 oxidoreductase, EC 1.17.4.1
   UDP + trdrd => H2O + dUDP + trdox  (cytosol_0)
   Genes: Latilactobacillus_sakei_ELA214065__testmultiplegenomes.RAST.CDS.1800 and Latilactobacillus_sakei_ELA214065__testmultiplegenomes.RAST.CDS.38 and Latilactobacillus_sakei_ELA214065__testmultiplegenomes.RAST.CDS.39

26. 2'-Deoxycytidine 5'-monophosphate phosphohydrolase, EC 3.1.3.-, 3.1.3.5
   H2O + dCMP => Phosphate + Deoxycytidine  (cytosol_0)
   Genes: Latilactobacillus_sakei_ELA214065__testmultiplegenomes.RAST.CDS.641

27. dCMP aminohydrolase, EC 3.5.4.12
   H2O + H+ + dCMP => NH3 + dUMP  (cytosol_0)
   Genes: Latilactobacillus_sakei_ELA214065__testmultiplegenomes.RAST.CDS.163

28. (S)-Dihydroorotate amidohydrolase, EC 3.5.2.3
   H2O + S-Dihydroorotate <=> H+ + N-Carbamoyl-L-aspartate  (cytosol_0)
   Genes: Latilactobacillus_sakei_ELA214065__testmultiplegenomes.RAST.CDS.51

29. GTP:cytidine 5'-phosphotransferase, EC 2.7.1.-, 2.7.1.48
   GTP + Cytidine => GDP + CMP + H+  (cytosol_0)
   Genes: Latilactobacillus_sakei_ELA214065__testmultiplegenomes.RAST.CDS.1380

30. thymidine phosphate deoxy alpha D ribosyltransferase, EC 2.4.2.2, 2.4.2.4
   Phosphate + Thymidine <=> Thymine + deoxyribose-1-phosphate  (cytosol_0)
   Genes: Latilactobacillus_sakei_ELA214065__testmultiplegenomes.RAST.CDS.356

31. deoxyuridine:orthophosphate 2-deoxy-D-ribosyltransferase, EC 2.4.2.1, 2.4.2.23, 2.4.2.3
   Phosphate + Deoxyuridine <=> Uracil + deoxyribose-1-phosphate  (cytosol_0)
   Genes: Latilactobacillus_sakei_ELA214065__testmultiplegenomes.RAST.CDS.360 or Latilactobacillus_sakei_ELA214065__testmultiplegenomes.RAST.CDS.356

32. UMP diphosphate phospho alpha D ribosyltransferase, EC 2.4.2.9
   Uracil + PRPP => PPi + H+ + UMP  (cytosol_0)
   Genes: Latilactobacillus_sakei_ELA214065__testmultiplegenomes.RAST.CDS.1147 and Latilactobacillus_sakei_ELA214065__testmultiplegenomes.RAST.CDS.48

33. Uridine ribohydrolase, EC 3.2.2.3, 3.2.2.8
   H2O + Uridine <=> Uracil + D-Ribose  (cytosol_0)
   Genes: Latilactobacillus_sakei_ELA214065__testmultiplegenomes.RAST.CDS.1885

34. Uridine phosphate alpha D ribosyltransferase, EC 2.4.2.2, 2.4.2.3
   Phosphate + Uridine <=> Uracil + Ribose 1-phosphate  (cytosol_0)
   Genes: Latilactobacillus_sakei_ELA214065__testmultiplegenomes.RAST.CDS.356

35. Cytidine:orthophosphate alpha-D-ribosyltransferase, EC 2.4.2.2
   Phosphate + Cytidine <=> Cytosine + Ribose 1-phosphate  (cytosol_0)
   Genes: Latilactobacillus_sakei_ELA214065__testmultiplegenomes.RAST.CDS.356

36. Cytosine aminohydrolase, EC 3.5.4.1
   H2O + H+ + Cytosine => NH3 + Uracil  (cytosol_0)
   Genes: Latilactobacillus_sakei_ELA214065__testmultiplegenomes.RAST.CDS.1223

37. Cytidine ribohydrolase, EC 3.2.2.3, 3.2.2.8
   H2O + Cytidine <=> D-Ribose + Cytosine  (cytosol_0)
   Genes: Latilactobacillus_sakei_ELA214065__testmultiplegenomes.RAST.CDS.1885

38. ATP:pseudouridine 5'-phosphotransferase, EC 2.7.1.83
   ATP + Pseudouridine => ADP + H+ + Pseudouridine 5'-phosphate  (cytosol_0)
   Genes: Latilactobacillus_sakei_ELA214065__testmultiplegenomes.RAST.CDS.1886

39. ATP:deoxyuridine 5'-phosphotransferase, EC 2.7.1.21
   ATP + Deoxyuridine => ADP + H+ + dUMP  (cytosol_0)
   Genes: Latilactobacillus_sakei_ELA214065__testmultiplegenomes.RAST.CDS.1152

40. 5-Methylcytosine aminohydrolase, EC 3.5.4.1
   H2O + H+ + 5-Methylcytosine => NH3 + Thymine  (cytosol_0)
   Genes: Latilactobacillus_sakei_ELA214065__testmultiplegenomes.RAST.CDS.1223

41. hydrogen carbonate L glutamine amido ligase ADP forming carbamate phosphorylating, EC 6.3.5.5
   H2O + 2 ATP + L-Glutamine + H2CO3 => 2 ADP + Phosphate + L-Glutamate + 2 H+ + Carbamoylphosphate  (cytosol_0)
   Genes: Latilactobacillus_sakei_ELA214065__testmultiplegenomes.RAST.CDS.53 and Latilactobacillus_sakei_ELA214065__testmultiplegenomes.RAST.CDS.52

42. Carbamoyl-phosphate:L-aspartate carbamoyltransferase, EC 2.1.3.2
   L-Aspartate + Carbamoylphosphate => Phosphate + H+ + N-Carbamoyl-L-aspartate  (cytosol_0)
   Genes: Latilactobacillus_sakei_ELA214065__testmultiplegenomes.RAST.CDS.50

43. ATP:cytidine 5'-phosphotransferase, EC 2.7.1.-, 2.7.1.213, 2.7.1.48
   ATP + Cytidine => ADP + CMP + H+  (cytosol_0)
   Genes: Latilactobacillus_sakei_ELA214065__testmultiplegenomes.RAST.CDS.1380

44. S dihydroorotate NAD plus oxidoreductase, EC 1.3.1.14, 1.3.3.2
   NAD + S-Dihydroorotate <=> NADH + H+ + Orotate  (cytosol_0)
   Genes: Latilactobacillus_sakei_ELA214065__testmultiplegenomes.RAST.CDS.54 or Latilactobacillus_sakei_ELA214065__testmultiplegenomes.RAST.CDS.55

45. Orotidine 5 phosphate diphosphate phospho alpha D ribosyl transferase, EC 2.4.2.10
   PRPP + Orotate => PPi + H+ + Orotidylic acid  (cytosol_0)
   Genes: Latilactobacillus_sakei_ELA214065__testmultiplegenomes.RAST.CDS.57

46. orotidine 5 phosphate carboxy lyase UMP forming, EC 4.1.1.23
   H+ + Orotidylic acid => CO2 + UMP  (cytosol_0)
   Genes: Latilactobacillus_sakei_ELA214065__testmultiplegenomes.RAST.CDS.56

47. ATP:thymidine 5'-phosphotransferase, EC 2.7.1.21
   ATP + Thymidine => ADP + H+ + dTMP  (cytosol_0)
   Genes: Latilactobacillus_sakei_ELA214065__testmultiplegenomes.RAST.CDS.1152

48. GTP:uridine 5'-phosphotransferase, EC 2.7.1.48
   GTP + Uridine => GDP + H+ + UMP  (cytosol_0)
   Genes: Latilactobacillus_sakei_ELA214065__testmultiplegenomes.RAST.CDS.1380

49. ATP:uridine 5'-phosphotransferase, EC 2.7.1.48
   ATP + Uridine => ADP + H+ + UMP  (cytosol_0)
   Genes: Latilactobacillus_sakei_ELA214065__testmultiplegenomes.RAST.CDS.1380

50. ATP UDP phosphotransferase, EC 2.7.4.6
   UDP + ATP => UTP + ADP  (cytosol_0)
   Genes: unknown gene

51. UTP:uridine 5'-phosphotransferase, EC 2.7.1.48
   UTP + Uridine => UDP + H+ + UMP  (cytosol_0)
   Genes: Latilactobacillus_sakei_ELA214065__testmultiplegenomes.RAST.CDS.1380

52. UTP L glutamine amido ligase ADP forming, EC 6.3.4.2
   H2O + ATP + L-Glutamine + UTP => ADP + Phosphate + L-Glutamate + CTP + 2 H+  (cytosol_0)
   Genes: Latilactobacillus_sakei_ELA214065__testmultiplegenomes.RAST.CDS.308

53. UTP:ammonia ligase(ADP-forming), EC 6.3.4.2
   ATP + NH3 + UTP => ADP + Phosphate + CTP + 2 H+  (cytosol_0)
   Genes: Latilactobacillus_sakei_ELA214065__testmultiplegenomes.RAST.CDS.308

54. UTP:cytidine 5'-phosphotransferase, EC 2.7.1.48
   UTP + Cytidine => UDP + CMP + H+  (cytosol_0)
   Genes: Latilactobacillus_sakei_ELA214065__testmultiplegenomes.RAST.CDS.1380

Genes: Latilactobacillus_sakei_ELA214065__testmultiplegenomes.RAST.CDS.112, Latilactobacillus_sakei_ELA214065__testmultiplegenomes.RAST.CDS.1380, Latilactobacillus_sakei_ELA214065__testmultiplegenomes.RAST.CDS.641, Latilactobacillus_sakei_ELA214065__testmultiplegenomes.RAST.CDS.1464, Latilactobacillus_sakei_ELA214065__testmultiplegenomes.RAST.CDS.56, Latilactobacillus_sakei_ELA214065__testmultiplegenomes.RAST.CDS.1223, Latilactobacillus_sakei_ELA214065__testmultiplegenomes.RAST.CDS.163, Latilactobacillus_sakei_ELA214065__testmultiplegenomes.RAST.CDS.57, Latilactobacillus_sakei_ELA214065__testmultiplegenomes.RAST.CDS.51, Latilactobacillus_sakei_ELA214065__testmultiplegenomes.RAST.CDS.356, Latilactobacillus_sakei_ELA214065__testmultiplegenomes.RAST.CDS.1886, Latilactobacillus_sakei_ELA214065__testmultiplegenomes.RAST.CDS.1152, Latilactobacillus_sakei_ELA214065__testmultiplegenomes.RAST.CDS.1147, Latilactobacillus_sakei_ELA214065__testmultiplegenomes.RAST.CDS.48, Latilactobacillus_sakei_ELA214065__testmultiplegenomes.RAST.CDS.1885, Latilactobacillus_sakei_ELA214065__testmultiplegenomes.RAST.CDS.308, Latilactobacillus_sakei_ELA214065__testmultiplegenomes.RAST.CDS.50, Latilactobacillus_sakei_ELA214065__testmultiplegenomes.RAST.CDS.53, Latilactobacillus_sakei_ELA214065__testmultiplegenomes.RAST.CDS.52, Latilactobacillus_sakei_ELA214065__testmultiplegenomes.RAST.CDS.54, Latilactobacillus_sakei_ELA214065__testmultiplegenomes.RAST.CDS.55, Latilactobacillus_sakei_ELA214065__testmultiplegenomes.RAST.CDS.1062, Latilactobacillus_sakei_ELA214065__testmultiplegenomes.RAST.CDS.1800, Latilactobacillus_sakei_ELA214065__testmultiplegenomes.RAST.CDS.38, Latilactobacillus_sakei_ELA214065__testmultiplegenomes.RAST.CDS.39, Latilactobacillus_sakei_ELA214065__testmultiplegenomes.RAST.CDS.1271, Latilactobacillus_sakei_ELA214065__testmultiplegenomes.RAST.CDS.360, Latilactobacillus_sakei_ELA214065__testmultiplegenomes.RAST.CDS.252, Latilactobacillus_sakei_ELA214065__testmultiplegenomes.RAST.CDS.5, Latilactobacillus_sakei_ELA214065__testmultiplegenomes.RAST.CDS.643, Latilactobacillus_sakei_ELA214065__testmultiplegenomes.RAST.CDS.34, Latilactobacillus_sakei_ELA214065__testmultiplegenomes.RAST.CDS.98

Subsystem: Pyrimidine metabolism